A KEGG organism pathway
Organism: Nitrosopumilus ureiphilus (Prokaryotes > Archaea > Nitrososphaerota > Nitrosopumilus)
Projected from a reference pathway through KEGG orthologs, so not all of it need apply to this organism.

## Reactions
  Acetoacetyl-[acp] => (3R)-3-Hydroxybutanoyl-[acyl-carrier protein]. (3R)-3-Hydroxybutanoyl-[acyl-carrier protein] + NADP+ <=> Acetoacetyl-[acp] + NADPH + H+ (R04533, EC 1.1.1.100). Catalysed by 3-oxoacyl-[acyl-carrier protein] reductase: C5F50_00965.
  3-Oxohexanoyl-[acp] => (3R)-3-Hydroxyhexanoyl-[acyl-carrier protein]. (3R)-3-Hydroxyhexanoyl-[acyl-carrier protein] + NADP+ <=> 3-Oxohexanoyl-[acp] + NADPH + H+ (R04953, EC 1.1.1.100). Catalysed by 3-oxoacyl-[acyl-carrier protein] reductase: C5F50_00965.
  3-Oxooctanoyl-[acp] => (3R)-3-Hydroxyoctanoyl-[acyl-carrier protein]. (3R)-3-Hydroxyoctanoyl-[acyl-carrier protein] + NADP+ <=> 3-Oxooctanoyl-[acp] + NADPH + H+ (R04536, EC 1.1.1.100). Catalysed by 3-oxoacyl-[acyl-carrier protein] reductase: C5F50_00965.
  3-Oxodecanoyl-[acp] => (3R)-3-Hydroxydecanoyl-[acyl-carrier protein]. (3R)-3-Hydroxydecanoyl-[acyl-carrier protein] + NADP+ <=> 3-Oxodecanoyl-[acp] + NADPH (R04534, EC 1.1.1.100). Catalysed by 3-oxoacyl-[acyl-carrier protein] reductase: C5F50_00965.
  3-Oxododecanoyl-[acp] => (3R)-3-Hydroxydodecanoyl-[acyl-carrier protein]. (3R)-3-Hydroxydodecanoyl-[acyl-carrier protein] + NADP+ <=> 3-Oxododecanoyl-[acp] + NADPH + H+ (R04964, EC 1.1.1.100). Catalysed by 3-oxoacyl-[acyl-carrier protein] reductase: C5F50_00965.
  3-Oxotetradecanoyl-[acp] => (3R)-3-Hydroxytetradecanoyl-[acyl-carrier protein]. (3R)-3-Hydroxytetradecanoyl-[acyl-carrier protein] + NADP+ <=> 3-Oxotetradecanoyl-[acp] + NADPH + H+ (R04566, EC 1.1.1.100). Catalysed by 3-oxoacyl-[acyl-carrier protein] reductase: C5F50_00965.
  3-Oxohexadecanoyl-[acp] => (3R)-3-Hydroxypalmitoyl-[acyl-carrier protein]. (3R)-3-Hydroxypalmitoyl-[acyl-carrier protein] + NADP+ <=> 3-Oxohexadecanoyl-[acp] + NADPH + H+ (R04543, EC 1.1.1.100). Catalysed by 3-oxoacyl-[acyl-carrier protein] reductase: C5F50_00965.
  3-Oxohexanoyl-CoA <=> Butanoyl-CoA + Acetyl-CoA. Acetyl-CoA + Butanoyl-CoA <=> CoA + 3-Oxohexanoyl-CoA (R01177, EC 2.3.1.9). Catalysed by acetyl-CoA C-acetyltransferase: C5F50_06295, C5F50_11950.
  Acetoacetyl-CoA <=> Acetyl-CoA. 2 Acetyl-CoA <=> CoA + Acetoacetyl-CoA (R00238, EC 2.3.1.9). Catalysed by acetyl-CoA C-acetyltransferase: C5F50_06295, C5F50_11950.
  3-Oxostearoyl-[acp] => (3R)-3-Hydroxyoctadecanoyl-[acyl-carrier protein]. 3-Oxostearoyl-[acp] + NADPH + H+ <=> (3R)-3-Hydroxyoctadecanoyl-[acyl-carrier protein] + NADP+ (R07763, EC 1.1.1.100). Catalysed by 3-oxoacyl-[acyl-carrier protein] reductase: C5F50_00965.

The pathway described above: Fatty acid metabolism - Nitrosopumilus ureiphilus
KEGG pathway nue01212
Class: Pathway map
